Lactobacillus rhamnosus 51B (Tjmoutinho/Lactobacillus): Pyruvate metabolism
Organism: Lacticaseibacillus rhamnosus
10 reactions and 18 genes.
The model file names no subsystems; reactions are grouped by the subsystem or pathway that their identifiers have in BiGG, VMH, KEGG or MetaCyc, so a group may be only a fragment of its pathway.

- 2 Cytochrome c3+ + D-Lactate <-> Pyruvate + 2 H+ + 2 Cytochrome c2+ in the cytosol. (R)-Lactate:ferricytochrome-c 2-oxidoreductase (EC 1.1.2.4), encoded by 1408180_._3_._peg_._1739 or 1408180_._3_._peg_._2106.
- O2 + Phosphate + Pyruvate + H+ -> CO2 + H2O2 + Acetylphosphate in the cytosol. Pyruvate:oxygen 2-oxidoreductase (phosphorylating) (EC 1.2.3.3), encoded by 1408180_._3_._peg_._2090 or 1408180_._3_._peg_._2778.
- NAD + D-Lactate <-> NADH + Pyruvate + H+ in the cytosol. (R)-Lactate:NAD+ oxidoreductase (EC 1.1.1.28), encoded by (1408180_._3_._peg_._1739 or 1408180_._3_._peg_._2106) or (1408180_._3_._peg_._1739 or 1408180_._3_._peg_._2106).
- 2 Cytochrome c3+ + L-Lactate <-> Pyruvate + 2 H+ + 2 Cytochrome c2+ in the cytosol. (S)-Lactate:ferricytochrome-c 2-oxidoreductase (EC 1.1.2.3), encoded by 1408180_._3_._peg_._1515 or 1408180_._3_._peg_._1591 or 1408180_._3_._peg_._447 or 1408180_._3_._peg_._976.
- ATP + Phosphate + Pyruvate <-> PPi + AMP + Phosphoenolpyruvate + 2 H+ in the cytosol. ATP:pyruvate,phosphate phosphotransferase (EC 2.7.9.1), encoded by 1408180_._3_._peg_._2285.
- Acetyl-CoA + Formate <-> CoA + Pyruvate in the cytosol. Acetyl-CoA:formate C-acetyltransferase (EC 2.3.1.54), encoded by 1408180_._3_._peg_._549 or 1408180_._3_._peg_._551.
- Oxaloacetate + H+ -> CO2 + Pyruvate in the cytosol. oxaloacetate carboxy-lyase (pyruvate-forming) (EC 1.1.1.38, 1.1.1.40, 4.1.1.112), encoded by 1408180_._3_._peg_._2645 or 1408180_._3_._peg_._2653 or 1408180_._3_._peg_._2652 or 1408180_._3_._peg_._633.
- NAD + L-Malate -> NADH + CO2 + Pyruvate in the cytosol. (S)-malate:NAD+ oxidoreductase (decarboxylating) (EC 1.1.1.38, 1.1.1.39), encoded by 1408180_._3_._peg_._1096.
- NADP + L-Malate -> NADPH + CO2 + Pyruvate in the cytosol. (S)-Malate:NADP+ oxidoreductase(oxaloacetate-decarboxylating) (EC 1.1.1.40), encoded by 1408180_._3_._peg_._1238.
- L-Lactate <-> Formate + Acetaldehyde in the cytosol. (S)-lactate acetaldehyde-lyase (formate-forming) (EC 4.1.2.36), encoded by 1408180_._3_._peg_._2899.